Organism: Saccharomyces cerevisiae
Category: Metabolic

Summary
The biosynthesis of cardiolipin (CL) begins in the endoplasmic reticulum. Glycerone phosphate interacts with an NADPH resulting in the release of NADP and glycerol 3-phosphate. Glycerol 3-phosphate reacts with glycerol-3-phosphate O-acyltransferase resulting in the release of 1-acyl-sn-glycerol 3-phosphate (lysophosphatidic acid or LysoPA). The resulting compound reacts with an acyl-CoA via lysophosphatidate acyltransferase, resulting in the release of a phosphatidic acid (PA or 1,2-diacyl-sn-glycerol 3-phosphate). Phosphatidic acid is transported to the mitochondrial outer membrane. Once in, it gets transported into the mitochondrial inner membrane. The phosphatidic acid reacts with cytidine triphosphate through a phosphatidate cytidyltransferase resulting in the release of a CDP-diacylglycerol (CDP-DG). The resulting compound reacts with a glycerol 3-phosphate through a CDP-diacylglycerol-glycerol-3-phosphate 3-phosphatidyltransferase resulting in the release of cytidine monophosphate and phosphatidylglycerophosphate (PGP). PGP reacts with phosphatidylglycerophosphatase GEP4 resulting in the release of phosphatidylglycerol (PG). PG reacts with a CDP-DG through a cardiolipin synthase resulting in the release of CL and cytidine monophosphate. Cardiolipin remodelling begins with the removal of an acyl chain to form 1-monolysocardiolipin (1-MLCL) via the lipase Cld1p. This is followed by the enzyme Taz1p transferring an acyl chain from a phospholipid (e.g. phosphatidylcholine) to reform cardiolipin.

Reactions and transport
1. Hydrogen Ion + Glycerone phosphate + NADPH => NADP + Glycerol 3-phosphate
2. (2E)-Hexadecenoyl-CoA + Glycerol 3-phosphate => Coenzyme A + 1-palmitoylglycerol 3-phosphate; catalysed by Glycerol-3-phosphate O-acyltransferase (GPT2, SCT1)
3. Palmityl-CoA + 1-palmitoylglycerol 3-phosphate => Coenzyme A + PA(15:1(9Z)/16:1(11Z)); catalysed by oleoyl-CoA: lysophosphatidate acyltransferase (LOA1, ALE1, TGL4, SLC1, TGL5)
4. Transport: PA(15:1(9Z)/16:1(11Z)) [Mitochondrial Outer Membrane] => PA(15:1(9Z)/16:1(11Z)) [Inner Membrane]; transporter: Ups1/Mdm35p heterodimer (UPS1, MDM35)
5. Transport: PA(15:1(9Z)/16:1(11Z)) [Endoplasmic Reticulum] => PA(15:1(9Z)/16:1(11Z)) [Mitochondrial Outer Membrane]; transporter: ERMES COMPLEX (MMM1, MDM12, MDM10, MDM34)
6. PA(15:1(9Z)/16:1(11Z)) + Cytidine triphosphate + Hydrogen Ion => Pyrophosphate + CDP-DG(15:1(9Z)/16:1(11Z)); catalysed by Phosphatidate cytidylyltransferase (CDS1, TAM41); EC 2.7.7.41
7. Glycerol 3-phosphate + CDP-DG(15:1(9Z)/16:1(11Z)) => Cytidine monophosphate + PGP(15:1(9Z)/16:1(11Z)) + Hydrogen Ion; catalysed by CDP-diacylglycerol--glycerol-3-phosphate 3-phosphatidyltransferase (PGS1); EC 2.7.8.5
8. PGP(15:1(9Z)/16:1(11Z)) + Water => PG(15:1(9Z)/16:1(11Z)) + Phosphate; catalysed by Phosphatidylglycerophosphatase GEP4, mitochondrial (GEP4); EC 3.1.3.27
9. PG(15:1(9Z)/16:1(11Z)) + CDP-DG(18:1(9Z)/23:1(9Z)) => Cytidine monophosphate + Hydrogen Ion + CL(15:1(9Z)/16:1(11Z)/18:1(9Z)/23:1(9Z)); catalysed by Cardiolipin synthase (CMP-forming) (CRD1); EC 2.7.8.41
10. CL(15:1(9Z)/16:1(11Z)/18:1(9Z)/23:1(9Z)) => CL(15:1(9Z)/16:1(11Z)/18:1(9Z)/23:1(9Z)) (the change is not specified)
11. CL(15:1(9Z)/16:1(11Z)/18:1(9Z)/23:1(9Z)) => 1-MLCL(0:0/16:0/16:0/16:0); catalysed by lipase Cldp1 (CENPK1137D_3078)
12. 1-MLCL(0:0/16:0/16:0/16:0) => 2-MLCL(16:0/16:0/16:0/0:0)
13. 2-MLCL(16:0/16:0/16:0/0:0) => 2-MLCL(16:0/16:0/16:0/0:0) (the change is not specified)
14. 2-MLCL(16:0/16:0/16:0/0:0) => CL(15:1(9Z)/16:1(11Z)/18:1(9Z)/23:1(9Z)); catalysed by transacylase Taz1p (CENPK1137D_1833)

Proteins
Glycerol-3-phosphate O-acyltransferase 2 (GPT2, P36148); Glycerol-3-phosphate O-acyltransferase 1 (SCT1, P32784); acyl-CoA:lyso-phospholipid acyltransferase (ALE1, Q08548); Probable 1-acyl-sn-glycerol-3-phosphate acyltransferase (SLC1, P33333); Lipase 4 (TGL4, P36165); Lysophosphatidic acid:oleoyl-CoA acyltransferase 1 (LOA1, Q06508); Lipase 5 (TGL5, Q12043); CDP-diacylglycerol--glycerol-3-phosphate 3-phosphatidyltransferase (PGS1, P25578); Phosphatidate cytidylyltransferase, mitochondrial (TAM41, P53230); Phosphatidylglycerophosphatase GEP4, mitochondrial (GEP4, P38812); Protein UPS1, mitochondrial (UPS1, Q05776); Mitochondrial distribution and morphology protein 34 (MDM34, P53083); Phosphatidate cytidylyltransferase (CDS1, P38221); Mitochondrial distribution and morphology protein 35 (MDM35, O60200); Maintenance of mitochondrial morphology protein 1 (MMM1, P41800); Mitochondrial distribution and morphology protein 10 (MDM10, P18409); Mitochondrial distribution and morphology protein 12 (MDM12, Q92328); Cardiolipin synthase (CMP-forming) (CRD1, Q07560); lipase Cldp1 (CENPK1137D_3078, N1P9W4); transacylase Taz1p (CENPK1137D_1833, N1NWI7)

Metabolites
(2E)-Hexadecenoyl-CoA; 1-MLCL(0:0/16:0/16:0/16:0); 1-palmitoylglycerol 3-phosphate; 2-MLCL(16:0/16:0/16:0/0:0); CDP-DG(15:1(9Z)/16:1(11Z)); CDP-DG(18:1(9Z)/23:1(9Z)); CL(15:1(9Z)/16:1(11Z)/18:1(9Z)/23:1(9Z)); Coenzyme A; Cytidine monophosphate; Cytidine triphosphate; Glycerol 3-phosphate; Glycerone phosphate; Hydrogen Ion; NADP; NADPH; PA(15:1(9Z)/16:1(11Z)); PG(15:1(9Z)/16:1(11Z)); PGP(15:1(9Z)/16:1(11Z)); Palmityl-CoA; Phosphate; Pyrophosphate; Water

Pathway: Cardiolipin Biosynthesis CL(15:1(9Z)/16:1(11Z)/18:1(9Z)/23:1(9Z)) (SMP0011500, PW012358)